One subsystem of Model Exported from COBRA Toolbox (emilpaulitz/PCM), a genome-scale metabolic model of an organism or community that the file does not name: 5 reactions and 1 gene.

1. D-glucono-1,5-lactone lactonohydrolase
   H2O, water + D-Glucono-1,5-lactone → D-Gluconic acid  (chloroplast)
   Note: Evidence and GPR from Uniprot or BRENDA

2. Phosphoglucomutase, EC 5.4.2.2
   beta-D-glucose 6-phosphate → Glucose 1-phosphate  (chloroplast)
   Genes: ATN13_5G50950
   KEGG R08639

3. Phosphoglucomutase (reversible), EC 5.4.2.2
   Glucose 1-phosphate → beta-D-glucose 6-phosphate  (chloroplast)
   Genes: ATN13_5G50950
   KEGG R08639

4. alpha-D-glucose 1,6-phosphomutase, EC 5.4.2.2
   2 H+, proton + Glucose 1-phosphate → D-Glucose 6-phosphate  (chloroplast)
   Genes: ATN13_5G50950

5. alpha-D-glucose 1,6-phosphomutase (reversible), EC 5.4.2.2
   D-Glucose 6-phosphate → 2 H+, proton + Glucose 1-phosphate  (chloroplast)
   Genes: ATN13_5G50950

Subsystem: MetaCyc:glucose and glucose-1-phosphate degradation